Pathway: Nitrogen metabolism - Thermosipho sp. 1063
KEGG pathway thp00910
Organism: Thermosipho sp. 1063 (Prokaryotes > Bacteria > Thermotogota > Thermosipho)
Genes are placed on KEGG's reference pathway by orthology. The organism may not use every step.
Class: Metabolism > Energy metabolism

Reactions:
- Carbamoyl phosphate => Carbamate. ATP + Carbamate <=> ADP + Carbamoyl phosphate (R01395, EC 2.7.2.2). Catalysed by carbamate kinase: BG95_01175.
- Ammonia => L-Glutamine. ATP + L-Glutamate + Ammonia <=> ADP + Orthophosphate + L-Glutamine (R00253, EC 6.3.1.2). Catalysed by glutamine synthetase: BG95_05700, BG95_08875.
- L-Glutamate <=> Ammonia. L-Glutamate + NAD+ + H2O <=> 2-Oxoglutarate + Ammonia + NADH + H+ (R00243, EC 1.4.1.3). Catalysed by glutamate dehydrogenase (NAD(P)+): BG95_02655.
- L-Glutamate <=> Ammonia. L-Glutamate + NADP+ + H2O <=> 2-Oxoglutarate + Ammonia + NADPH + H+ (R00248, EC 1.4.1.13, 1.4.1.3). Catalysed by glutamate dehydrogenase (NAD(P)+): BG95_02655; glutamate synthase (NADPH) small chain: BG95_06510, BG95_06910.
- L-Glutamine => L-Glutamate. 2 L-Glutamate + NADP+ <=> L-Glutamine + 2-Oxoglutarate + NADPH + H+ (R00114, EC 1.4.1.13). Catalysed by glutamate synthase (NADPH) small chain: BG95_06510, BG95_06910.
- Hydroxylamine => Ammonia. Ammonia + NAD+ + H2O <=> Hydroxylamine + NADH + H+ (R00143, EC 1.7.99.1). Catalysed by hydroxylamine reductase: BG95_04655.
- 2-Nitropropane => Nitrite. Ethylnitronate + Oxygen + Reduced FMN <=> Acetaldehyde + Nitrite + FMN + H2O (R00025, EC 1.13.12.16). Catalysed by nitronate monooxygenase: BG95_04890.
